# Cardiolipin Biosynthesis CL(12:0/i-13:0/19:0/a-21:0) (SMP0193256)

Organism: Homo sapiens
Category: Metabolite Pathway / Metabolic

## Summary
Cardiolipin (CL) is an important component of the inner mitochondrial membrane where it constitutes about 20% of the total lipid composition. It is essential for the optimal function of numerous enzymes that are involved in mitochondrial energy metabolism (Wikipedia). Cardiolipin biosynthesis occurs mainly in the mitochondria, but there also exists an alternative synthesis route for CDP-diacylglycerol that takes place in the endoplasmic reticulum. This second route may supplement this pathway. All membrane-localized enzymes are coloured dark green in the image. First, dihydroxyacetone phosphate (or glycerone phosphate) from glycolysis is used by the cytosolic enzyme glycerol-3-phosphate dehydrogenase [NAD(+)] to synthesize sn-glycerol 3-phosphate. Second, the mitochondrial outer membrane enzyme glycerol-3-phosphate acyltransferase esterifies an acyl-group to the sn-1 position of sn-glycerol 3-phosphate to form 1-acyl-sn-glycerol 3-phosphate (lysophosphatidic acid or LPA). Third, the enzyme 1-acyl-sn-glycerol-3-phosphate acyltransferase converts LPA into phosphatidic acid (PA or 1,2-diacyl-sn-glycerol 3-phosphate) by esterifying an acyl-group to the sn-2 position of the glycerol backbone. PA is then transferred to the inner mitochondrial membrane to continue cardiolipin synthesis. Fourth, magnesium-dependent phosphatidate cytidylyltransferase catalyzes the conversion of PA into CDP-diacylglycerol. Fifth, CDP-diacylglycerol--glycerol-3-phosphate 3-phosphatidyltransferase synthesizes phosphatidylglycerophosphate (PGP). Sixth, phosphatidylglycerophosphatase and protein-tyrosine phosphatase dephosphorylates PGP to form phosphatidylglycerol (PG). Last, cardiolipin synthase catalyzes the synthesis of cardiolipin by transferring a phosphatidyl group from a second CDP-diacylglycerol to PG. It requires a divalent metal cation cofactor.

## References
PMID 16678169, PMID 21173190, PMID 22409430, PMID 18238778, PMID 16460752, PMID 24549054, PMID 7772607, PMID 14702039, PMID 17974005